L_lactis_310 (DriesClose/Validation-PaRMMoSaHN): (R)-cysteate degradation
Organism: an organism or community that the file does not name
7 reactions and 3 genes.

1. L-Aspartate:2-oxoglutarate aminotransferase (rxn00260_c0), EC 2.6.1.1
   2-Oxoglutarate + L-Aspartate <=> L-Glutamate + Oxaloacetate  (cytosol)
   Genes: MAHDIM_00625 or MAHDIM_01400 or MAHDIM_10410

2. L-Phenylalanine:2-oxoglutarate aminotransferase (rxn00493_c0), EC 2.6.1.1, 2.6.1.57, 2.6.1.27
   2-Oxoglutarate + L-Phenylalanine <=> L-Glutamate + Phenylpyruvate  (cytosol)
   Genes: MAHDIM_00625 or MAHDIM_01400 or MAHDIM_10410

3. L-Tyrosine:2-oxoglutarate aminotransferase (rxn00527_c0), EC 2.6.1.1
   2-Oxoglutarate + L-Tyrosine <=> L-Glutamate + p-hydroxyphenylpyruvate  (cytosol)
   Genes: MAHDIM_00625 or MAHDIM_01400 or MAHDIM_10410

4. L-Cysteine:2-oxoglutarate aminotransferase (rxn00647_c0), EC 2.6.1.1
   2-Oxoglutarate + L-Cysteine <=> L-Glutamate + Mercaptopyruvate  (cytosol)
   Genes: MAHDIM_00625 or MAHDIM_01400 or MAHDIM_10410

5. L-Cysteate:2-oxoglutarate aminotransferase (rxn01757_c0), EC 2.6.1.1
   2-Oxoglutarate + L-Cysteate <=> L-Glutamate + 3-Sulfopyruvate  (cytosol)
   Genes: MAHDIM_00625 or MAHDIM_01400 or MAHDIM_10410

6. 3-Sulfino-L-alanine:2-oxoglutarate aminotransferase (rxn01906_c0), EC 2.6.1.1
   2-Oxoglutarate + 3-Sulfinoalanine <=> L-Glutamate + 3-Sulfinopyruvate  (cytosol)
   Genes: MAHDIM_00625 or MAHDIM_01400 or MAHDIM_10410

7. L-erythro-4-Hydroxyglutamate:2-oxoglutarate aminotransferase (rxn15507_c0), EC 2.6.1.1
   2-Oxoglutarate + (2S,4R)-2-amino-4-hydroxypentanedioate <=> L-Glutamate + (2R)-2-hydroxy-4-oxopentanedioate  (cytosol)
   Genes: MAHDIM_00625 or MAHDIM_01400 or MAHDIM_10410